Pantothenate and CoA biosynthesis in Brachyspira hyodysenteriae ATCC 27164
Subsystem of KBase model GCF_001676785.2, a genome-scale metabolic model of Brachyspira hyodysenteriae ATCC 27164. It holds 11 reactions and 6 genes.
The model file names no subsystems; reactions are grouped by the subsystem or pathway that their identifiers have in BiGG, VMH, KEGG or MetaCyc, so a group may be only a fragment of its pathway.

1. ATP:pantothenate 4'-phosphotransferase (rxn12510_c0), EC 2.7.1.33
   ATP + PAN <-> ADP + H+ + 4-phosphopantothenate  (cytosol)
   Genes: BHYOB78_RS11385
   KEGG R03018

2. (R)-4'-Phosphopantothenate:L-cysteine ligase (rxn09177_c0), EC 6.3.2.5
   CTP + L-Cysteine + 4-phosphopantothenate -> PPi + CMP + 2 H+ + (R)-4'-Phosphopantothenoyl-L-cysteine  (cytosol)
   Genes: coaBC
   KEGG R04231

3. N-[(R)-4'-Phosphopantothenoyl]-L-cysteine carboxy-lyase (rxn02341_c0), EC 4.1.1.36
   H+ + (R)-4'-Phosphopantothenoyl-L-cysteine -> CO2 + Phosphopantetheine  (cytosol)
   Genes: coaBC
   KEGG R03269

4. ATP:pantetheine-4'-phosphate adenylyltransferase (rxn02175_c0), EC 2.7.7.3
   ATP + Phosphopantetheine <-> PPi + Dephospho-CoA  (cytosol)
   Genes: coaD
   KEGG R03035

5. ATP:dephospho-CoA 3'-phosphotransferase (rxn00100_c0), EC 2.7.1.24
   ATP + Dephospho-CoA -> ADP + CoA + H+  (cytosol)
   Genes: coaE
   KEGG R00130

6. [Acyl-carrier-protein] 4'-pantetheine-phosphohydrolase (rxn06022_c0), EC 3.1.4.14
   2 H+ + Phosphopantetheine + apo-ACP -> H2O + ACP  (cytosol)
   KEGG R01623

7. (R)-4'-Phosphopantothenate:L-cysteine ligase (rxn12512_c0), EC 6.3.2.5, 6.3.2.51
   ATP + L-Cysteine + 4-phosphopantothenate -> PPi + AMP + 2 H+ + (R)-4'-Phosphopantothenoyl-L-cysteine  (cytosol)
   Genes: coaBC
   KEGG R04230

8. (R)-Pantoate:NADP+ 2-oxidoreductase (rxn01790_c0), EC 1.1.1.169
   NADP + Pantoate <-> NADPH + H+ + 2-Dehydropantoate  (cytosol)
   Genes: ilvC
   KEGG R02472

9. 2,3-Dihydroxy-3-methylbutanoate:NADP+ oxidoreductase (isomerizing) (rxn02186_c0), EC 1.1.1.86
   NADPH + H+ + ALCTT <-> NADP + 2,3-Dihydroxy-isovalerate  (cytosol)
   Genes: ilvC
   KEGG R03051

10. 2,3-Dihydroxy-3-methylbutanoate hydro-lyase (rxn00898_c0), EC 4.2.1.9
   2,3-Dihydroxy-isovalerate -> H2O + 3-Methyl-2-oxobutanoate  (cytosol)
   Genes: ilvD
   KEGG R01209

11. 5,10-Methylenetetrahydrofolate:3-methyl-2-oxobutanoate hydroxymethyltransferase (rxn00912_c0), EC 2.1.2.11
   H2O + 3-Methyl-2-oxobutanoate + 5-10-Methylenetetrahydrofolate -> Tetrahydrofolate + 2-Dehydropantoate  (cytosol)
   KEGG R01226

Genes: coaBC, ilvD, coaE, coaD, BHYOB78_RS11385, ilvC